One subsystem of Phycisphaera-mikurensis (paromita98/RECONSTRUCTION-OF-GENOME-SCALE-METABOLIC-MODEL), a genome-scale metabolic model of Phycisphaera mikurensis: 18 reactions and 7 genes.

reaction | equation | compartment | EC | gene rule | PMID
(S)-malate:NAD+ oxidoreductase | NAD + L-Malate <=> H+ + NADH + Oxaloacetate | cytosol | 1.1.1.37 | NC_017080_1_2152902_2153867 | -
(S)-malate hydro-lyase (fumarate-forming) | L-Malate <=> H2O + Fumarate | cytosol | 4.2.1.2 | NC_017080_1_1795643_1797055 | -
fumarate reductase | Fumarate + Menaquinol 8 => Succinate + Menaquinone 8 | cytosol | 1.3.5.1 | NC_017080_1_1790169_1789537 or NC_017080_1_2702126_2700492 | -
Succinate:CoA ligase (ADP-forming) | ATP + CoA + Succinate <=> ADP + Phosphate + Succinyl-CoA | cytosol | 6.2.1.5 | NC_017080_1_2636373_2637563 and NC_017080_1_2712057_2711149 | -
2-oxoglutarate synthase | CO2 + H+ + Succinyl-CoA + 2 Reducedferredoxin <=> 2-Oxoglutarate + CoA + 2 Oxidizedferredoxin | cytosol | 1.2.7.3, 1.2.7.9 | - | -
fumarate reductase complex (i.e. FRD, involved in anaerobic respiration, repressed in aerobic respiration) | Succinate + Ubiquinone-8 => Fumarate + Ubiquinol-8 | cytosol | 1.3.5.1 | NC_017080_1_1790169_1789537 or NC_017080_1_2702126_2700492 | -
fumarate reductase | Fumarate + 2-Demethylmenaquinol 8 => Succinate + 2-Demethylmenaquinone 8 | cytosol | 1.3.5.1 | NC_017080_1_1790169_1789537 or NC_017080_1_2702126_2700492 | -
Succinic dehydrogenase | Succinate + Ubiquinone-6 => Fumarate + Ubiquinol-6 | cytosol | 1.3.5.1 | NC_017080_1_1790169_1789537 or NC_017080_1_2702126_2700492 | -
succinate dehydrogenase (menaquinol 7:0 proton) | Fumarate [cytosol] + mql7 [extracellular space] <=> Succinate [cytosol] + Menaquinone 7 [extracellular space] | several | 1.3.5.1 | NC_017080_1_1790169_1789537 or NC_017080_1_2702126_2700492 | -
succinate dehydrogenase (methylmenaquinol 7: 0proton) | Fumarate [cytosol] + methymenaquinol 7 [extracellular space] => Succinate [cytosol] + methylmenaquinone 7 [extracellular space] | several | 1.3.5.1 | NC_017080_1_1790169_1789537 or NC_017080_1_2702126_2700492 | -
citrate hydroxymutase | Citrate <=> Isocitrate | cytosol | 4.2.1.3, 4.2.1.4 | NC_017080_1_2203517_2200626 | -
isocitrate hydro-lyase (cis-aconitate-forming) | Isocitrate <=> H2O + cis-Aconitate | cytosol | 4.2.1.3, 4.2.1.4 | NC_017080_1_2203517_2200626 | -
citrate hydro-lyase (cis-aconitate-forming) | Citrate <=> H2O + cis-Aconitate | cytosol | 4.2.1.3, 4.2.1.4 | NC_017080_1_2203517_2200626 | -
isocitrate hydro-lyase (cis-aconitate-forming) | D-threo-Isocitric acid <=> H2O + cis-Aconitate | cytosol | 4.2.1.3, 4.2.1.4 | NC_017080_1_2203517_2200626 | -
isocitrate hydro-lyase (cis-aconitate-forming) | D-erythro-Isocitric acid <=> H2O + cis-Aconitate | cytosol | 4.2.1.3, 4.2.1.4 | NC_017080_1_2203517_2200626 | -
Itaconate:CoA ligase (ADP-forming) | H+ + ATP + CoA + Itaconate <=> ADP + Phosphate + Itaconyl-CoA | cytosol | 6.2.1.5 | NC_017080_1_2636373_2637563 and NC_017080_1_2712057_2711149 | -
citrate hydroxymutase | Citrate <=> D-threo-Isocitric acid | cytosol | 4.2.1.3, 4.2.1.4 | NC_017080_1_2203517_2200626 | -
citrate hydroxymutase | Citrate <=> D-erythro-Isocitric acid | cytosol | 4.2.1.3, 4.2.1.4 | NC_017080_1_2203517_2200626 | -

Subsystem: reductive TCA cycle II